KBase model GCF_000940995.1: One carbon pool by folate
Organism: Photobacterium gaetbulicola Gung47
8 reactions and 6 genes.
The model file names no subsystems; reactions are grouped by the subsystem or pathway that their identifiers have in BiGG, VMH, KEGG or MetaCyc, so a group may be only a fragment of its pathway.

1. 5-methyltetrahydrofolate:NADP+ oxidoreductase, EC 1.5.1.20
   NADP + 5-Methyltetrahydrofolate ⇌ NADPH + H+ + 5-10-Methylenetetrahydrofolate  (cytosol)
   Genes: H744_RS11330
   KEGG R01224

2. 5,10-methylenetetrahydrofolate:NADP+ oxidoreductase, EC 1.5.1.5
   NADP + 5-10-Methylenetetrahydrofolate ⇌ NADPH + 5-10-Methenyltetrahydrofolate  (cytosol)
   Genes: H744_RS22850 and H744_RS19710
   KEGG R01220

3. 5,10-Methenyltetrahydrofolate 5-hydrolase(decyclizing), EC 3.5.4.9
   H2O + 5-10-Methenyltetrahydrofolate ⇌ H+ + 10-Formyltetrahydrofolate  (cytosol)
   Genes: H744_RS14200 or (H744_RS22850 and H744_RS19710)
   KEGG R01655

4. Formate:tetrahydrofolate ligase (ADP-forming), EC 6.3.4.3
   ATP + Formate + Tetrahydrofolate ⇌ ADP + Phosphate + 10-Formyltetrahydrofolate  (cytosol)
   Genes: H744_RS14200
   KEGG R00943

5. 5-methyltetrahydrofolate:NAD+ oxidoreductase, EC 1.5.1.20
   NAD + 5-Methyltetrahydrofolate ⇌ NADH + H+ + 5-10-Methylenetetrahydrofolate  (cytosol)
   Genes: H744_RS11330
   KEGG R07168

6. 5-Formyltetrahydrofolate cyclo-ligase (ADP-forming), EC 6.3.3.2
   ATP + 5-Formyltetrahydrofolate → ADP + Phosphate + 5-10-Methenyltetrahydrofolate  (cytosol)
   Genes: H744_RS12720
   KEGG R02301

7. 5,6,7,8-Tetrahydrofolate:NADP+ oxidoreductase, EC 1.5.1.3
   NADP + Tetrahydrofolate ⇌ NADPH + H+ + Dihydrofolate  (cytosol)
   Genes: H744_RS25895
   KEGG R00939

8. Dihydrofolate:NADP+ oxidoreductase, EC 1.5.1.3
   NADP + Dihydrofolate ⇌ NADPH + H+ + Folate  (cytosol)
   Genes: H744_RS25895
   KEGG R02236

Genes: H744_RS11330, H744_RS22850, H744_RS19710, H744_RS14200, H744_RS12720, H744_RS25895